One subsystem of output_pathwaytools_CFT073 (PaulineGHG/aucomana), a genome-scale metabolic model of an organism or community that the file does not name: 20 reactions and 22 genes.

1. Arginyl-tRNA synthetase
   a tRNAArg + L-arginine + ATP => an L-arginyl-[tRNAArg] + diphosphate + AMP  (cytosol)
   Genes: c2291

2. Asparaginyl-tRNA synthetase
   tRNAAsn + ATP + L-asparagine => an L-asparaginyl-[tRNAAsn] + diphosphate + AMP  (cytosol)
   Genes: c1072

3. Aspartyl-tRNA synthetase
   ATP + tRNAasp + L-aspartate => an L-aspartyl-[tRNAasp] + diphosphate + AMP  (cytosol)
   Genes: c2280

4. Cysteinyl-tRNA synthetase
   a tRNACys + ATP + L-cysteine => an L-cysteinyl-[tRNACys] + diphosphate + AMP  (cytosol)
   Genes: c0642

5. Glutamyl-tRNA synthetase
   ATP + a tRNAglu + L-glutamate => an L-glutamyl-[tRNAGlu] + diphosphate + AMP  (cytosol)
   Genes: c2936

6. Glutaminyl-tRNA synthetase
   a tRNAGln + ATP + L-glutamine => an L-glutaminyl-[tRNAGln] + diphosphate + AMP  (cytosol)
   Genes: c0766

7. Glycyl-tRNA synthetase
   a tRNAGly + glycine + ATP => a glycyl-[tRNAGly] + diphosphate + AMP  (cytosol)
   Genes: (c4378) or (c4379)

8. Histidyl-tRNA synthetase
   a tRNAHis + ATP + L-histidine => an L-histidyl-[tRNAHis] + diphosphate + AMP  (cytosol)
   Genes: c3036

9. Isoleucyl-tRNA synthetase
   a tRNAIle + L-isoleucine + ATP => an L-isoleucyl-[tRNAIle] + diphosphate + AMP  (cytosol)
   Genes: c0030

10. Leucyl-tRNA synthetase
   a tRNALeu + ATP + L-leucine => an L-leucyl-[tRNALeu] + diphosphate + AMP  (cytosol)
   Genes: c0733

11. Lysyl-tRNA synthetase
   L-lysine + ATP + a tRNALys => an L-lysyl-[tRNALys] + diphosphate + AMP  (cytosol)
   Genes: (c5138) or (c5243) or (c3469)

12. Methionyl-tRNA synthetase
   elongator tRNAMet + ATP + L-methionine => an L-methionyl-[elongator tRNAMet] + diphosphate + AMP  (cytosol)
   Genes: c2642

13. Phenylalanyl-tRNA synthetase alpha chain
   ATP + a tRNAPhe + L-phenylalanine => an L-phenylalanyl-[tRNAPhe] + diphosphate + AMP  (cytosol)
   Genes: c2112

14. Prolyl-tRNA synthetase
   a tRNAPro + L-proline + ATP => an L-prolyl-[tRNAPro] + diphosphate + AMP  (cytosol)
   Genes: c0235

15. Methionyl-tRNA synthetase
   initiator tRNAMet + L-methionine + ATP => an L-methionyl-[initiator tRNAMet] + diphosphate + AMP  (cytosol)
   Genes: c2642

16. Seryl-tRNA synthetase
   a tRNAser + L-serine + ATP => an L-seryl-[tRNAser] + diphosphate + AMP  (cytosol)
   Genes: c1030

17. Threonyl-tRNA synthetase
   a tRNAThr + L-threonine + ATP => an L-threonyl-[tRNAThr] + diphosphate + AMP  (cytosol)
   Genes: c2116

18. Tryptophanyl-tRNA synthetase
   a tRNATrp + ATP + L-tryptophan => AMP + diphosphate + an L-tryptophanyl-[tRNATrp]  (cytosol)
   Genes: c4154

19. Tyrosyl-tRNA synthetase
   a tRNATyr + L-tyrosine + ATP => an L-tyrosyl-[tRNATyr] + diphosphate + AMP  (cytosol)
   Genes: c2029

20. Valyl-tRNA synthetase
   a tRNAVal + L-valine + ATP => an L-valyl-[tRNAVal] + diphosphate + AMP  (cytosol)
   Genes: c5358

Genes: c2291, c1072, c2280, c0642, c2936, c0766, c4378, c4379, c3036, c0030, c0733, c5138, c5243, c3469, c2642, c2112, c0235, c1030, c2116, c4154, c2029, c5358

Subsystem: tRNA charging